One subsystem of Clostridium difficile R20291 (csbl/Jenior_CdifficileGENRE_2021), a genome-scale metabolic model of Clostridioides difficile R20291: 3 reactions and 4 genes.
The model file names no subsystems; reactions are grouped by the subsystem or pathway that their identifiers have in BiGG, VMH, KEGG or MetaCyc, so a group may be only a fragment of its pathway.

- Acetyl-CoA + 4-Hydroxybutanoate <-> Acetate + 4-Hydroxybutyryl-CoA in the cytosol. acetyl-CoA: 4-hydroxybutanoate CoA transferase (EC 2.8.3.-), encoded by 645463.3.peg.2376.
- Phosphate + Butyryl-CoA <-> CoA + Butanoylphosphate in the cytosol. Phosphate butyrltransferase (EC 2.3.1.19), encoded by 645463.3.peg.125.
- ADP + Butanoylphosphate -> ATP + Butyrate in the cytosol. ATP:butanoate 1-phosphotransferase (EC 2.7.2.7), encoded by 645463.3.peg.126 or 645463.3.peg.2416.

Genes: 645463.3.peg.2376, 645463.3.peg.126, 645463.3.peg.2416, 645463.3.peg.125

Subsystem: Butanoate metabolism